AGORA2 Mycobacterium avium subsp paratuberculosis JQ5: Terpenoid backbone biosynthesis
Organism: Mycobacterium avium subsp paratuberculosis JQ5
20 reactions and 15 genes.
Reactions are grouped by the subsystem they have in other AGORA2 strains.

1. 1-deoxy-D-xylulose 5-phosphate synthase, EC 4.1.3.37
   Glyceraldehyde 3-phosphate + H+ + Pyruvate → CO2 + 1-deoxy-D-xylulose 5-phosphate  (cytoplasm)
   Genes: GYW_RS0116150 or WP_003875259.1

2. 1-deoxy-D-xylulose reductoisomerase, reversible, EC 1.1.1.267
   1-deoxy-D-xylulose 5-phosphate + H+ + NADPH ⇌ 2-C-methyl-D-erythritol 4-phosphate + NADP+  (cytoplasm)

3. 2-C-methyl-D-erythritol 4-phosphate cytidylyltransferase, EC 2.7.7.60
   2-C-methyl-D-erythritol 4-phosphate + CTP + H+ → 4-(cytidine 5-diphospho)-2-C-methyl-D-erythritol + Diphosphate  (cytoplasm)
   Genes: GYW_RS0118115 or WP_016706097.1

4. 4-(cytidine 5-diphospho)-2-C-methyl-D-erythritol kinase, EC 2.7.1.148
   4-(cytidine 5-diphospho)-2-C-methyl-D-erythritol + ATP → 2-phospho-4-(cytidine 5-diphospho)-2-C-methyl-D-erythritol + ADP + H+  (cytoplasm)
   Genes: GYW_RS0103430

5. 2-C-methyl-D-erythritol 2,4-cyclodiphosphate synthase, EC 4.6.1.12
   2-phospho-4-(cytidine 5-diphospho)-2-C-methyl-D-erythritol → 2-C-methyl-D-erythritol 2,4-cyclodiphosphate + CMP  (cytoplasm)
   Genes: WP_016706098.1 or GYW_RS27585

6. 2C-methyl-D-erythritol 2,4 cyclodiphosphate dehydratase, EC 1.17.7.1
   2-C-methyl-D-erythritol 2,4-cyclodiphosphate + NADH → 1-hydroxy-2-methyl-2-(E)-butenyl 4-diphosphate + H2O + NAD+  (cytoplasm)
   Genes: GYW_RS0115410

7. 1-hydroxy-2-methyl-2-(E)-butenyl 4-diphosphate reductase (dmpp), EC 1.17.1.2
   1-hydroxy-2-methyl-2-(E)-butenyl 4-diphosphate + H+ + NADH → Dimethylallyl diphosphate + H2O + NAD+  (cytoplasm)
   Genes: WP_003875386.1 or GYW_RS0116865

8. 4-hydroxy-3-methylbut-2-enyl diphosphate reductase (NADP), reversible, EC 1.17.1.2
   1-hydroxy-2-methyl-2-(E)-butenyl 4-diphosphate + H+ + NADPH ⇌ Dimethylallyl diphosphate + H2O + NADP+  (cytoplasm)
   Genes: GYW_RS0116865 or WP_003875386.1

9. dimethylallyl-diphosphate:leachianone-G 2-dimethylallyltransferase
   Dimethylallyl diphosphate + Leachianone G ⇌ Diphosphate + Sophoraflavanone G  (cytoplasm)
   Genes: GYW_RS0115940

10. 1-hydroxy-2-methyl-2-(E)-butenyl 4-diphosphate reductase (ipdp), EC 1.17.1.2
   1-hydroxy-2-methyl-2-(E)-butenyl 4-diphosphate + H+ + NADH → H2O + Isopentenyl diphosphate + NAD+  (cytoplasm)
   Genes: GYW_RS0116865 or WP_003875386.1

11. geranylgeranyltranstransferase, EC 2.5.1.81
   2-trans,6-trans,10-trans-geranylgeranyl diphosphate(3-) + Isopentenyl diphosphate → all-trans-Pentaprenyl diphosphate + Diphosphate  (cytoplasm)
   Genes: GYW_RS0107940

12. trans-pentaprenyltranstransferase, EC 2.5.1.90
   Isopentenyl diphosphate + all-trans-Pentaprenyl diphosphate → all-trans-Hexaprenyl diphosphate + Diphosphate  (cytoplasm)
   Genes: GYW_RS0107940

13. trans-hexaprenyltranstransferase, EC 2.5.1.30
   all-trans-Hexaprenyl diphosphate + Isopentenyl diphosphate → all-trans-Heptaprenyl diphosphate + Diphosphate  (cytoplasm)
   Genes: GYW_RS0107940

14. all-trans-Heptaprenyltransferase, EC 2.5.1.90
   all-trans-Heptaprenyl diphosphate + Isopentenyl diphosphate → all-trans-Octaprenyl diphosphate + Diphosphate  (cytoplasm)
   Genes: GYW_RS0107940

15. All-trans-Octaprenyltransferase
   Isopentenyl diphosphate + all-trans-Octaprenyl diphosphate → all-trans-Nonaprenyl diphosphate; solanesyl diphosphate + Diphosphate  (cytoplasm)
   Genes: GYW_RS0107940

16. isopentenyl-diphosphateNAD(P)+ oxidoreductase, EC 1.17.1.2
   1-hydroxy-2-methyl-2-(E)-butenyl 4-diphosphate + H+ + NADPH → H2O + Isopentenyl diphosphate + NADP+  (cytoplasm)
   Genes: GYW_RS0116865 or WP_003875386.1

17. geranylgeranyltransferase, EC 2.5.1.32
   2 2-trans,6-trans,10-trans-geranylgeranyl diphosphate(3-) ⇌ Prephytoene diphosphate + Diphosphate  (cytoplasm)
   Genes: WP_003874968.1 or GYW_RS0114685

18. geranylgeranyltransferase, EC 2.5.1.32
   Prephytoene diphosphate ⇌ Phytoene + Diphosphate  (cytoplasm)
   Genes: WP_003874968.1 or GYW_RS0114685

19. geranylgeranyltransferase, EC 2.5.1.32
   Prephytoene diphosphate ⇌ 15-cis-Phytoene + Diphosphate  (cytoplasm)
   Genes: GYW_RS0114685 or WP_003874968.1

20. S-prenyl-L-cysteine:oxygen oxidoreductase
   H2O + O2 + Prenyl-L-cysteine → L-cysteine + Hydrogen peroxide + Prenal  (cytoplasm)
   Genes: WP_003874215.1